# Biosynthesis of various plant secondary metabolites - Methanothermobacter sp. THM-2
KEGG pathway metj00999
Organism: Methanothermobacter sp. THM-2 (Prokaryotes > Archaea > Methanobacteriota > Methanothermobacter)
Projected from a reference pathway through KEGG orthologs, so not all of it need apply to this organism.
Only part of this genome's gene assignments is listed here.
Class: Metabolism > Biosynthesis of other secondary metabolites

Reactions:
L-Methionine => S-Adenosyl-L-methionine. Orthophosphate + Diphosphate + S-Adenosyl-L-methionine <=> ATP + L-Methionine + H2O (R00177, EC 2.5.1.6). Catalysed by S-adenosylmethionine synthetase: FZP68_02125.
3-Dehydroshikimate => 3,5-Dehydroshikimate. 3-Dehydroshikimate + NADP+ <=> 3,5-Dehydroshikimate + NADPH + H+ (R12885, EC 1.1.1.25). Catalysed by shikimate dehydrogenase: FZP68_08155.
